One subsystem of 1496.3071.PATRIC.KEGGprot.bhi (csbl/cdifficile_diet_interactions), a genome-scale metabolic model of an organism or community that the file does not name: 13 reactions and 40 genes.
The model file names no subsystems; reactions are grouped by the subsystem or pathway that their identifiers have in BiGG, VMH, KEGG or MetaCyc, so a group may be only a fragment of its pathway.
The model names genes by KEGG entries, such as cdf:CD630_33950. These are probably homologs, not this organism's own genes.

- D-Tagatose 6-phosphate + CTP <=> CDP + D-Tagatose 1,6-biphosphate + H+ in the cytosol. CTP:D-Tagatose 6-phosphate 1-phosphotransferase (EC 2.7.1.11), encoded by cdf:CD630_33950 or pdc:CDIF630_03359.
- ITP + D-Tagatose 6-phosphate <=> H+ + IDP + D-Tagatose 1,6-biphosphate in the cytosol. ITP:D-Tagatose 6-phosphate 1-phosphotransferase (EC 2.7.1.11), encoded by cdf:CD630_33950 or pdc:CDIF630_03359.
- UTP + D-Tagatose 6-phosphate <=> UDP + H+ + D-Tagatose 1,6-biphosphate in the cytosol. UTP:D-Tagatose 6-phosphate 1-phosphotransferase (EC 2.7.1.11), encoded by cdf:CD630_33950 or pdc:CDIF630_03359.
- ATP + D-Tagatose 6-phosphate <=> ADP + H+ + D-Tagatose 1,6-biphosphate in the cytosol. ATP:D-tagatose-6-phosphate 1-phosphotransferase (EC 2.7.1.11, 2.7.1.144, 2.7.1.56), encoded by cdf:CD630_33950 or cdf:CD630_31100 or pdc:CDIF630_03359 or cdf:CD630_34510.
- D-Tagatose 1,6-biphosphate <=> Glycerone-phosphate + Glyceraldehyde3-phosphate in the cytosol. D-Tagatose 1,6-Bisphosphate D-Glyceraldehyde-3-Phosphate-Lyase (Glycerone-Phosphate-Forming) (EC 4.1.2.40), encoded by lgo:JCM16774_0618 or cdf:CD630_34480 or cdf:CD630_30740.
- beta-Lactose + Protein N-pros-phosphohistidine <=> Lactose-6-phosphate + Protein histidine in the cytosol. Protein-N(pai)-phosphohistidine:sugar N(pai)-phosphotransferase (EC 2.7.1.69), encoded by lalw:BTM29_10595 or str:Sterm_3458 or str:Sterm_3457 or roc:HF520_11835 or san:gbs1330 or ssch:LH95_06740 or sri:SELR_04240 or csb:CLSA_c41100 or erm:EYR00_14535 or cia:BEN51_10670 or cac:CA_C2965 or sll:SLITO_v1c06890 or cbv:U729_2187 or sscu:CEP64_06360 or schr:DWB92_03165.
- Dulcose + Protein N-pros-phosphohistidine <=> Galactitol 1-phosphate + Protein histidine in the cytosol. Protein-N(pai)-phosphohistidine:sugar N(pai)-phosphotransferase (EC 2.7.1.69), encoded by cdf:CD630_22820 or cdf:CD630_23260 or cdf:CD630_10830 or cdf:CD630_22800 or toc:Toce_1446 or cdf:CD630_23250 or pdc:CDIF630_00104 or cdc:CD196_2136 or cdf:CD630_00430 or cdf:CD630_00410 or cdf:CD630_23270.
- N-Acetyl-beta-D-galactosamine + Protein N-pros-phosphohistidine <=> N-Acetyl-D-galactosamine 6-phosphate + Protein histidine in the cytosol. Protein-N(pai)-phosphohistidine:N-Acetyl-D-galactosamine N(pai)-phosphotransferase (EC 2.7.1.69), encoded by arf:AR1Y2_0555 or stea:C0679_02715.
- Stachyose + H2O <=> Manninotriose + D-Fructose in the cytosol. Stachyose Fructohydrolase (EC 3.2.1.26), encoded by bcoh:BC6307_05690.
- H2O + Sucrose <=> D-Fructose + ALPHA-D-GLUCOSE in the cytosol. Sucrose Alpha-Glucohydrolase (EC 3.2.1.10, 3.2.1.20, 3.2.1.26), encoded by bcoh:BC6307_05690 or bif:N288_07385 or cdf:CD630_04680.
- Melitose + H2O <=> Melibiose + D-Fructose in the cytosol. Raffinose Fructohydrolase (EC 3.2.1.26), encoded by bcoh:BC6307_05690.
- UDP-glucose <=> UDP-galactose in the cytosol. 4-epimerase (EC 5.1.3.2), encoded by cdf:CD630_27140.
- D-Galactose 1-phosphate + UDP-glucose <=> UDP-galactose + Glucose-1-phosphate in the cytosol. UDPglucose:alpha-D-galactose-1-phosphate uridylyltransferase (EC 2.7.7.12), encoded by cdf:CD630_13400.

Genes: cdf:CD630_33950, pdc:CDIF630_03359, cdf:CD630_31100, cdf:CD630_34510, lalw:BTM29_10595, str:Sterm_3458, str:Sterm_3457, roc:HF520_11835, san:gbs1330, ssch:LH95_06740, sri:SELR_04240, csb:CLSA_c41100, erm:EYR00_14535, cia:BEN51_10670, cac:CA_C2965, sll:SLITO_v1c06890, cbv:U729_2187, sscu:CEP64_06360, schr:DWB92_03165, cdf:CD630_22820, cdf:CD630_23260, cdf:CD630_10830, cdf:CD630_22800, toc:Toce_1446, cdf:CD630_23250, pdc:CDIF630_00104, cdc:CD196_2136, cdf:CD630_00430, cdf:CD630_00410, cdf:CD630_23270, bcoh:BC6307_05690, bif:N288_07385, cdf:CD630_04680, cdf:CD630_27140, arf:AR1Y2_0555, stea:C0679_02715, cdf:CD630_13400, lgo:JCM16774_0618, cdf:CD630_34480, cdf:CD630_30740

Subsystem: Galactose metabolism